SRR9206254.asm1 (Gibbons-Lab/2021_microbiome_course_data), a genome-scale metabolic model of an organism or community that the file does not name: subsystems with one or two reactions
The model file names no subsystems; reactions are grouped by the subsystem or pathway that their identifiers have in BiGG, VMH, KEGG or MetaCyc, so a group may be only a fragment of its pathway.

Alternate Carbon
- H+ + L-Lactaldehyde + NADPH <=> 1,3-Propanediol + NADP+ in the cytosol. 1,3-propanediol dehydrogenase, encoded by k141_750_95.

Glycolysis
- 2-Dehydro-D-gluconate + ATP + 2 H+ => 6-Phospho-2-dehydro-D-gluconate + ADP in the cytosol. Dehydrogluconokinase (EC 2.7.1.13), encoded by k141_570_2.
- 6-Phospho-2-dehydro-D-gluconate + NADPH <=> 6-Phospho-D-gluconate + 2 H+ + NADP+ in the cytosol. Phosphogluconate 2 dehydrogenase (EC 1.1.1.43), encoded by k141_704_6.

Ubiquinone and other terpenoid-quinone biosynthesis
- 2-Oxoglutarate + H+ + Isochorismate <=> 2-Succinyl-6-hydroxy-2,4-cyclohexadiene-1-carboxylate + CO2 + Pyruvate in the cytosol. 2 succinyl 6 hydroxy 2 4 cyclohexadiene 1 carboxylate synthase (EC 2.2.1.9, 2.5.1.64, 4.1.1.71, 4.1.3.-, 4.2.99.20), encoded by k141_973_29.
- All-trans-Heptaprenyl diphosphate + Isopentenyl diphosphate => All-trans-Octaprenyl diphosphate + Diphosphate in the cytosol. R05611, encoded by k141_483_53 or k141_603_13.

Benzoate degradation
- CoA + 3-Oxoadipyl-CoA => Acetyl-CoA + Succinyl-CoA in the cytosol. 3-oxoadipyl-CoA thiolase (EC 2.3.1.16, 2.3.1.174), encoded by k141_803_1.
- 4-Carboxymuconolactone + H+ => 5-Oxo-4,5-dihydrofuran-2-acetate + CO2 in the cytosol. 4 carboxymuconolactone decarboxylase (EC 4.1.1.44), encoded by k141_423_32.

Cofactor and Prosthetic Group Biosynthesis, Thiamine Metabolism
- 4-Hydroxy-benzyl alcohol + NAD+ <=> 4-Hydroxybenzaldehyde + H+ + NADH in the cytosol. 4 hydroxy benzyl alcohol dehydrogenase, no gene assigned.

Pentose and glucuronate interconversions
- Alpha-L-Arabinan (3 subunits) + 2 H2O => 3 L-Arabinose in the extracellular space. Alpha-N-arabinofuranosidase, encoded by k141_490_11.
- L-Arabinose + H+ + NADPH => L Arabinitol + NADP+ in the cytosol. Arabinose reductase (EC 1.1.1.2, 1.1.1.21), encoded by k141_225_3 or k141_738_1.

Aminosugars metabolism
- N-Acetyl-D-glucosamine 6-phosphate <=> N-Acetyl-D-glucosamine 1-phosphate in the cytosol. Phosphoacetylglucosamine mutase (EC 5.4.2.3), encoded by k141_666_2.

Alternate Carbon, Butanediol Metabolism
- R Acetoin + CoA + NAD+ => Acetaldehyde + Acetyl-CoA + H+ + NADH in the cytosol. Acetoin dehydrogenase, encoded by k141_184_2 or (k141_184_2 and k141_483_121).

aminophosphonate metabolism
- 2-Aminoethylphosphonate + Pyruvate => Phosphonoacetaldehyde + L-Alanine + H+ in the cytosol. 2 aminoethylphosphonate pyruvate transaminase (EC 2.6.1.37), encoded by k141_310_25.
- Phosphonoacetaldehyde + H2O => Acetaldehyde + Phosphate in the cytosol. Phosphonoacetaldehyde hydrolase (EC 3.11.1.1), encoded by k141_310_25 or k141_310_26 or k141_930_5.

Phosphonate and phosphinate metabolism
- 2-Aminoethylphosphonate + Pyruvate <=> L-Alanine + Phosphonoacetaldehyde + H+ in the cytosol. 2 aminoethylphosphonate pyruvate transaminase, encoded by k141_310_25.
- H2O + Phosphonoacetaldehyde => Acetaldehyde + Phosphate in the cytosol. Phosphonoacetaldehyde hydrolase, encoded by k141_310_26.

Coenzymes and prosthetic groups
- 5-amino-1-(5-phospho-D-ribosyl)imidazole + H2O => 4-Amino-5-hydroxymethyl-2-methylpyrimidine + Glycolaldehyde + 0.5 O2 + Phosphate in the cytosol. 4 amino 5 hydroxymethyl 2 methylpyrimidine synthetase, encoded by k141_603_8 or k141_690_11.
- Dethiobiotin + 2 Sulfur => Biotin + Hydrogen sulfide in the cytosol. Biotin synthase (EC 2.8.1.6), encoded by k141_714_20.

Amino acid metabolism: Cysteine and Methionine metabolism
- O Acetyl L homoserine + Hydrogen sulfide => Acetate + L-Homocysteine + H+ in the cytosol. O-aceytlhomoserine thiol lyase, encoded by k141_740_75.

IMP Biosynthesis
- 5-amino-1-(5-phospho-D-ribosyl)imidazole + CO2 <=> 5-amino-1-(5-phospho-D-ribosyl)imidazole-4-carboxylate + H+ in the cytosol. Phosphoribosylaminoimidazole carboxylase (EC 4.1.1.21), encoded by k141_717_2 or (k141_717_1 and k141_717_2).

Glycerolipid metabolism
- D-Glyceraldehyde + H+ + NADPH <=> Glycerol + NADP+ in the cytosol. Alcohol dehydrogenase  glycerol  NADP (EC 1.1.1.2, 1.1.1.21, 1.1.1.372, 1.1.1.72), encoded by k141_197_8 or k141_225_3 or k141_470_31 or k141_644_2.
- ATP + Dihydroxyacetone => ADP + Dihydroxyacetone phosphate + H+ in the cytosol. Dihydroxyacetone kinase (EC 2.7.1.29), encoded by k141_103_7.

beta-Alanine metabolism
- L-Carnosine + H2O => Beta-Alanine + L-Histidine in the cytosol. Nalpha-(beta-alanyl)-L-histidine hydrolase IR, encoded by k141_191_5 or k141_905_56.
- Beta-Alanine + Pyruvate <=> L-Alanine + Malonate semialdehyde in the cytosol. B alanine pyruvate aminotransferase (EC 2.6.1.18), encoded by k141_714_20.

Cofactor and Prosthetic Group Biosynthesis, Pantothenate and CoA Biosynthesis
- ATP + H+ + Pantetheine 4'-phosphate => Dephospho-CoA + Diphosphate in the cytosol. ATP:pantetheine-4'-phosphate adenylyltransferase (EC 2.7.7.3), encoded by k141_728_5.

Urea cycle/amino group metabolism
- L-Arginine + H2O => Ornithine + Urea in the cytosol. Arginase (EC 3.5.3.1), encoded by k141_144_50.

ARG transport
- L-Arginine [extracellular space] + Ornithine [cytosol] <=> L-Arginine [cytosol] + Ornithine [extracellular space]. Arginine/ornithine antiporter, encoded by k141_334_13.

Alanine, aspartate and glutamate metabolism
- L-Aspartate + H+ => L-Alanine + CO2 in the cytosol. Aspartate 4-decarboxylase (EC 4.1.1.12), encoded by k141_880_3.
- Pyruvate + L-Serine => L-Alanine + Hydroxypyruvate in the cytosol. Serine-pyruvate aminotransferase (EC 2.6.1.51), encoded by k141_930_4.

arsenate detoxification II
- Arsenate + Reduced thioredoxin + 2 H+ => Arsenite + H2O + Oxidized thioredoxin in the cytosol. Arsenate reductase (thioredoxin) (EC 1.20.4.1, 1.20.4.4), encoded by k141_134_4.

Cell Envelope Biosynthesis, Cellulose Metabolism
- Cellobiose + H2O => 2 D-Glucose in the periplasm. Beta glucosidase  periplasmic, encoded by k141_987_108.

Alternate Carbon and Nitrogen source, Nucleotide Metabolism
- 3-Ureidoisobutyrate + H2O + 2 H+ => L-3-Amino-isobutanoate + CO2 + Ammonium in the cytosol. Beta ureidopropionase, no gene assigned.

ROS Detoxification
- 2 Hydrogen peroxide => 2 H2O + O2 in the cytosol. Catalase (EC 1.11.1.21, 1.11.1.6), encoded by k141_193_7 or k141_320_30.
- 2 H+ + 2 Superoxide anion => Hydrogen peroxide + O2 in the cytosol. Superoxide dismutase (EC 1.15.1.1), encoded by k141_690_6.

Other function
- Choline + FAD => Betaine aldehyde + FADH2 in the cytosol. Choline dehydrogenase  FAD dependent (EC 1.1.99.1), encoded by k141_470_31.

Alternate Carbon and Nitrogen source, D Amino acids Metabolism
- FAD + H2O + D-Methionine => 2-keto-4-methylthiobutyrate + FADH2 + Ammonium in the cytosol. D Amino acid dehydrogenase  D met, no gene assigned.

Pyrimidine Biosynthesis
- NADH + Orotate + H+ => (S)-Dihydroorotate + NAD+ in the cytosol. Dihydoorotic acid dehydrogenase (EC 1.3.1.14), encoded by k141_354_5.

Alternate Carbon, Ascorbate and Aldarate Metabolism
- 2,5-diketo-D-gluconate + H+ + NADPH => 2-Dehydro-D-gluconate + NADP+ in the cytosol. 2 5 diketo D gluconate reductase, encoded by k141_738_1.

Methionine Salvage
- 2,3-diketo-5-methylthio-1-phosphopentane + H2O => 1,2-Dihydroxy-5-(methylthio)pent-1-en-3-one + Phosphate in the cytosol. Enolase-phosphatase E1 (EC 3.1.3.77), no gene assigned.

Energy Metabolism
- FADH2 + Menaquinone 8 => FAD + Menaquinol 8 in the cytosol. Menaquinone:FAD oxidoreductase, encoded by k141_784_47 or (k141_784_47 and k141_784_48).

Methane metabolism
- Formate + NAD+ => CO2 + NADH in the cytosol. Formate dehydrogenase (EC 1.2.1.2), encoded by k141_733_37 or k141_93_106.

Phosphate and sulfur
- Flavin mononucleotide reduced C17H21N4O9P + O2 + Taurine => Aminoacetaldehyde C2H5NO + FMN C17H19N4O9P + H2O + H+ + Sulfite in the cytosol. FMN dependent monooxygenase  taurine, no gene assigned.

Photosynthesis
- 2 Reduced ferredoxin + H+ + NADP+ <=> 2 Oxidized ferredoxin + NADPH in the cytosol. Ferredoxin---NADP+ reductase (EC 1.18.1.2), encoded by k141_750_76.
- H+ + NADPH + 0.5 O2 => H2O + NADP+ in the cytosol. Mehler reaction (EC 1.6.3.2), encoded by k141_258_10.

Cholesterol metabolism
- Farnesyl diphosphate + Isopentenyl diphosphate => Geranylgeranyl diphosphate + Diphosphate in the cytosol. Farnesyltranstransferase (EC 2.5.1.29), encoded by k141_320_83 or k141_382_3 or k141_470_69 or k141_483_53 or k141_603_13.
- Acetoacetyl-CoA + Acetyl-CoA + H2O => CoA + H+ + Hydroxymethylglutaryl CoA in the cytosol. Hydroxymethylglutaryl CoA synthase (EC 2.3.3.10), encoded by k141_113_1.

Lysine degradation
- Glutaryl-CoA mitochondria <=> Crotonoyl-CoA + CO2 + H+ in the cytosol. GCDH, no gene assigned.

Vitamin B12 and protoheme metabolism
- Adenosyl cobinamide + GTP <=> Adenosyl cobinamide phosphate + GDP + H+ in the cytosol. GDOCBIK, encoded by k141_768_5.

Glucan Metabolism
- Beta-1,3/1,4-glucan (Barley, n=4, Glc beta1->3,4 Glc) + 3 H2O => 4 D-Glucose in the cytosol. Glucan hydrolysis by beta-1,4- and beta-1,3 glucosidase, encoded by k141_470_48 or k141_85_1 or k141_987_83.
- Beta-1,3/1,4-glucan (Barley, n=6, Glc beta1->3,4 Glc) + 5 H2O => 6 D-Glucose in the cytosol. Glucan hydrolysis by beta-1,4- and beta-1,3 glucosidase, encoded by k141_470_48 or k141_85_1 or k141_987_83.

Putative Transporters
- 4-Aminobutanoate [cytosol] + L-Glutamate [extracellular space] <=> 4-Aminobutanoate [extracellular space] + L-Glutamate [cytosol]. 4-aminobutyrate/glutamate antiport, encoded by k141_600_2.

Photorespiration/Glyoxylate Degredation
- Glyoxylate + H+ + NADH + Ammonium => Glycine + H2O + NAD+ in the cytosol. Gylcine dehydrogenase (deamidating), encoded by k141_25_2.

Calvin cycle/Pentose phosphate pathway
- (R)-S-Lactoylglutathione <=> Reduced glutathione + Methylglyoxal in the cytosol. Glyoxalase I; Ni-dependent (EC 4.4.1.5), encoded by k141_704_1.
- D-Fructose 6-phosphate + Phosphate => Acetyl phosphate + D-Erythrose 4-phosphate + H2O in the cytosol. Phosphoketolase (fructose-6-phosphate utilizing), encoded by k141_289_1.

Glutathione metabolism
- 2 Reduced glutathione + Hydrogen peroxide => Oxidized glutathione + 2 H2O in the extracellular space. Glutathione peroxidase (EC 1.11.1.9), encoded by k141_106_30 or k141_786_4.
- 2 Reduced glutathione + Hydrogen peroxide => Oxidized glutathione + 2 H2O in the cytosol. Glutathione peridoxase (EC 1.11.1.9), encoded by k141_106_30 or k141_533_97 or k141_786_4.

Hydrogen production
- H+ + NADPH <=> Hydrogen + NADP+ in the cytosol. Bidirectional [NiFe] Hydrogenase (EC 1.12.1.3, 1.12.1.5), encoded by k141_733_35 and k141_733_37.

Nitrite metabolism
- 2 H+ + Hydroxylamine + NADH <=> H2O + NAD+ + Ammonium in the cytosol. Hydroxylamine reductase (EC 1.7.1.10, 1.7.99.1), encoded by k141_880_74.
- Nitrate + Reduced thioredoxin => H2O + Nitrite + Oxidized thioredoxin in the cytosol. NTRARz, encoded by k141_533_97.

Teichoic acid biosynthesis
- All trans Hexaprenyl diphosphate + Isopentenyl diphosphate => All-trans-Heptaprenyl diphosphate + Diphosphate in the cytosol. Trans-hexaprenyltranstransferase (EC 2.5.1.-), encoded by k141_483_53 or k141_603_13.

Tyrosine metabolism
- 2-Hydroxyhepta-2-4-dienedioate <=> 2-Oxohept-3-ene-1,7-dioate in the cytosol. 2-hydroxyhepta-2,4-diene-1,7-dioate isomerase, encoded by k141_421_39.
- 2-Oxohept-3-ene-1,7-dioate + H2O => 2,4-Dihydroxyhept-2-enedioate in the cytosol. 2-oxo-hept-3-ene-1,7-dioate hydratase (EC 4.2.1.-), no gene assigned.

Sulfite metabolism
- Mercaptopyruvate + Sulfite => Pyruvate + Thiosulfate in the cytosol. 3-Mercaptopyruvate:Cyanide Sulfurtransferase, no gene assigned.

Aromatic Compounds Degradation, Toluene Pathway
- 4-Hydroxy-2-oxohexanoic acid => Propanal + Pyruvate in the cytosol. 4-hydroxy-2-oxopentanoate aldolase(p-xylene) (EC 4.1.2.n4, 4.1.3.39, 4.1.3.43), no gene assigned.

Citrate cycle (TCA cycle)
- Isocitrate + NAD+ <=> 2-Oxoglutarate + CO2 + NADH in the cytosol. Isocitrate dehydrogenase (NAD) (EC 1.1.1.286, 1.1.1.41), encoded by k141_320_96.

Fatty acid elongation
- Acetyl-CoA + 20 H+ + 7 Malonyl CoA + 14 NADPH => 7 CO2 + 8 CoA + 6 H2O + Hexadecanoate (n-C16:0) + 14 NADP+ in the cytosol. B-ketoacyl synthetase (palmitate, n-C16:0) (EC 2.3.1.41, 2.3.1.85), encoded by k141_317_2 or (k141_391_5 and k141_44_16) or (k141_253_4 and k141_391_5 and k141_470_17) or (k141_253_4 and k141_300_2 and k141_391_5 and k141_44_16 and k141_470_17 and k141_841_3).

Channel-type facilitator
- H+ [extracellular space] + Potassium [cytosol] => H+ [cytosol] + Potassium [extracellular space]. Potassium transport out via proton antiport, encoded by k141_471_16.
- Zinc [extracellular space] => Zinc [cytosol]. Cation Diffusion Facilitator (Cdf) Tcdb:2.A.4.2.3, encoded by k141_240_21 or k141_55_5 or k141_581_1 or k141_783_21 or k141_90_18.

Laminarine Metabolism
- H2O + Laminaribiose => 2 D-Glucose in the cytosol. Laminaribiase, encoded by k141_470_48 or k141_987_83.

Membrane Metabolism
- ATP + (R)-3-Hydroxybutanoate + 2 L-Lysine + 2 NADP+ + 3.5 O2 + Octanoyl-CoA (n-C8:0CoA) + Salicylate + L-Serine => ADP + Carboxymycobactin T (R=8 carbon, final carbon is carboxyl group) + CO2 + CoA + 5 H2O + 2 H+ + 2 NADPH + Phosphate in the cytosol. MCBTS3, encoded by k141_129_5 and k141_538_6.

Cofactor and Prosthetic Group Biosynthesis, Terpenoid backbone biosynthesis
- 2-C-methyl-D-erythritol 4-phosphate + CTP + H+ => 4-(cytidine 5'-diphospho)-2-C-methyl-D-erythritol + Diphosphate in the cytosol. 2-C-methyl-D-erythritol 4-phosphate cytidylyltransferase, encoded by k141_421_70.

Cofactor biosynthesis: Folate biosynthesis
- 2 H+ + 5,10-Methylenetetrahydrofolate + NADPH => 5-Methyltetrahydrofolate + NADP+ in the cytosol. 5, 10 methylenetetrahydrofolate reductase NADPH (EC 1.5.1.20), encoded by k141_128_15 or k141_639_21.

Respiratory chain
- 3 H+ [cytosol] + Menaquinone 6 [cytosol] + NADPH [cytosol] => 2 H+ [extracellular space] + Menaquinol 6 [cytosol] + NADP+ [cytosol]. NDH 1, encoded by k141_471_14 and k141_471_16 and k141_471_20 and k141_471_22 and k141_471_23 and k141_733_36.

Other
- H+ + Ammonia <=> Ammonium in the cytosol. Ammomnium proton dissociation, spontaneous (no gene).

Biomass and maintenance functions
- ATP + H2O => ADP + H+ + Phosphate in the cytosol. Nucleoside-triphosphatase (ATP) (EC 3.6.1.15, 3.6.1.3, 3.6.1.5, 3.6.1.8, 3.6.3.1, 3.6.3.10, 3.6.3.11, 3.6.3.12, 3.6.3.14, 3.6.3.15, 3.6.3.16, 3.6.3.17, 3.6.3.18, 3.6.3.19, 3.6.3.2, 3.6.3.20, 3.6.3.21, 3.6.3.22, 3.6.3.23, 3.6.3.24, 3.6.3.25, 3.6.3.26, 3.6.3.27, 3.6.3.28, 3.6.3.29, 3.6.3.3, 3.6.3.30, 3.6.3.31, 3.6.3.32, 3.6.3.33, 3.6.3.34, 3.6.3.35, 3.6.3.36, 3.6.3.37, 3.6.3.38, 3.6.3.39, 3.6.3.4, 3.6.3.40, 3.6.3.41, 3.6.3.42, 3.6.3.43, 3.6.3.44, 3.6.3.46, 3.6.3.47, 3.6.3.48, 3.6.3.49, 3.6.3.5, 3.6.3.50, 3.6.3.51, 3.6.3.52, 3.6.3.53, 3.6.3.54, 3.6.3.6, 3.6.3.7, 3.6.3.8, 3.6.3.9, 3.6.4.1, 3.6.4.10, 3.6.4.11, 3.6.4.12, 3.6.4.13, 3.6.4.2, 3.6.4.3, 3.6.4.4, 3.6.4.5, 3.6.4.6, 3.6.4.7, 3.6.4.8, 3.6.4.9), encoded by k141_324_3 or k141_345_1 or k141_910_43.
- ATP + H2O => ADP + H+ + Phosphate in the cytosol. ATP maintenance requirement (EC 3.6.1.15, 3.6.1.3, 3.6.1.5), no gene assigned.

Aromatic Acid Breakdown
- 5-Carboxy-2-oxohept-3-enedioate + H+ => 2-Hydroxyhepta-2-4-dienedioate + CO2 in the cytosol. OPET decarboxylase, encoded by k141_421_39.

Gluconeogenesis
- H+ + Lipoamide + Pyruvate => S-Acetyldihydrolipoamide + CO2 in the cytosol. Pyruvate dehydrogenase (lipoamide) (EC 1.2.4.1), encoded by k141_760_21 or (k141_430_1 and k141_760_21).
- S-Acetyldihydrolipoamide + CoA <=> Acetyl-CoA + Dihydrolipoamide in the cytosol. Pyruvate dehydrogenase (dihydrolipoamide) reversible (EC 2.3.1.12, 2.3.1.168), encoded by k141_204_1 or k141_760_21.

Phenylalanine metabolism
- H2O + O2 + Phenethylamine => Hydrogen peroxide + Ammonium + Phenylacetaldehyde in the cytosol. Phenethylamine oxidase (EC 1.4.3.21, 1.4.3.22, 1.4.3.4, 1.4.3.6), no gene assigned.

Aromatic Compounds Degradation, Homogentisate pathway
- O2 + L-Phenylalanine + Tetrahydromonapterin => Dihydromonapterin + H2O + L-Tyrosine in the cytosol. L Phenylalanine tetrahydrobiopterinoxygen oxidoreductase  Tetrahydromonapterin, no gene assigned.

Inorganic polyphosphates metabolism
- 47 GDP + Polyphosphate 50 => 47 GTP + Inorganic triphosphate in the cytosol. Polyphosphate utilization  GDP dependent, encoded by k141_750_102.
- 47 ATP + Inorganic triphosphate <=> 47 ADP + Polyphosphate 50 in the cytosol. Polyphosphate kinase  PolyP synthesis, encoded by k141_750_102.

CoA Biosynthesis
- D-4'-Phosphopantothenate + ATP + L-Cysteine => N-((R)-4-Phosphopantothenoyl)-L-cysteine + AMP + H+ + Diphosphate in the cytosol. 4'-Phosphopantothenate:L-cysteine ligase (EC 6.3.2.5), encoded by k141_423_6.

Aromatic Compounds Degradation, Phenylacetyl CoA Catabolom
- H+ + Phenylpyruvate => CO2 + Phenylacetaldehyde in the cytosol. Phenylpyruvate decarboxylase (EC 4.1.1.-, 4.1.1.43), encoded by k141_358_1.

Translation
- Alpha-D-Ribose 5-phosphate + Uracil => H2O + Pseudouridine 5 phosphate in the cytosol. Pseudouridylate synthase, encoded by k141_230_3 or k141_470_85.

Vitamin B6 metabolism
- O2 + Pyridoxine => Hydrogen peroxide + Pyridoxal in the cytosol. Pyridoxine oxidase (EC 1.1.3.12, 1.4.3.5), encoded by k141_704_4.
- H+ + NADPH + Pyridoxal => NADP+ + Pyridoxine in the cytosol. Pyridoxine:NADP+ 4-oxidoreductase (EC 1.1.1.65), encoded by k141_484_4.

Pyridoxine Metabolism
- 2 Hydrogen peroxide + Pyridoxamine => 2 H2O + Ammonium + 0.5 O2 + Pyridoxal in the cytosol. Pyridoxal oxidase (EC 1.4.3.5), encoded by k141_704_4.

Raffinose Metabolism
- H2O + Raffinose => D-Fructose + Melibiose in the cytosol. Raffinose hydrolyzing enzyme (EC 3.2.1.26), encoded by k141_356_4 or k141_939_3.

Alternate Carbon source
- H2O + Raffinose => D-Fructose + Melibiose in the periplasm. Raffinose hydrolase (EC 3.2.1.26), encoded by k141_939_3.

Glycogen and sucrose metabolism
- D-Fructose 6-phosphate + UDPglucose => H+ + Sucrose 6-phosphate + UDP in the cytosol. Sucrose phosphate synthase (EC 2.4.1.14), encoded by k141_93_123.

FUM transport
- Fumarate [extracellular space] + Succinate [cytosol] <=> Fumarate [cytosol] + Succinate [extracellular space]. Succinate:fumarate antiporter, encoded by k141_782_17.

Thiamin Biosynthesis
- L-Cysteine + 1-deoxy-D-xylulose + L-Tyrosine => 4-Hydroxy-benzyl alcohol + 4-Methyl-5-(2-hydroxyethyl)-thiazole + CO2 + H2O + 2 H+ + Ammonium + Pyruvate in the cytosol. THZSN, encoded by k141_690_13.

Tryptophan metabolism
- 2-Oxoglutarate + L-Tryptophan <=> L-Glutamate + Indolepyruvate in the cytosol. Tryptophan transaminase (EC 2.6.1.27), encoded by k141_258_2 or k141_263_2 or k141_421_82 or k141_495_2 or k141_740_67 or k141_740_94.

Aminosugar metabolism
- H2O + UDP-N-acetyl-D-glucosamine <=> N-Acetyl-D-mannosamine + H+ + UDP in the cytosol. UDP-N-acetyl-D-glucosamine 2-epimerase (Hydrolysis) (EC 3.2.1.183, 5.1.3.14, 5.1.3.7), encoded by k141_327_21 or k141_569_54 or k141_657_22 or k141_93_156.
- UDP-N-acetyl-D-glucosamine <=> UDP-N-acetyl-D-galactosamine in the cytosol. UDP-N-acetylglucosamine 4-epimerase (EC 5.1.3.2, 5.1.3.7), encoded by k141_569_54 or k141_657_5 or k141_657_66 or k141_843_28.

Amino sugar and nucleotide sugar metabolism
- H+ + NADH + UDP-N-acetyl-3-O-(1-carboxyvinyl)-D-glucosamine => NAD+ + UDP-N-acetylmuramate in the cytosol. UAGHD, encoded by k141_282_4.